CoA synthesis in Enterococcus faecalis R508
Subsystem of AGORA2 Enterococcus faecalis R508, a genome-scale metabolic model of Enterococcus faecalis R508, version 2.01. It holds 10 reactions and 13 genes.

1. 2 dehydropantoate formaldehyde lyase 3 methyl 2 oxobutanoate forming
   2-Dehydropantoate <=> 3-methyl-2-oxobutanoate + formaldehyde  (cytosol)
   Genes: HMPREF1344_RS15530

2. acyl-carrier protein synthase, EC 2.7.8.7
   apoprotein + CoA => acyl carrier protein + H+ + adenosine 3,5-bismonophosphate(4-)  (cytosol)
   Genes: HMPREF1344_RS07175 or (WP_002419109.1 or HMPREF1344_RS03285)

3. 2-dehydropantoate 2-reductase, EC 1.1.1.169
   2-Dehydropantoate + H+ + NADPH => NADP+ + (R)-Pantoate  (cytosol)
   Genes: 1134801.3.1224.peg or 1134801.3.2188.peg or 1134801.3.2501.peg

4. Pantothenate Kinase, EC 2.7.1.33
   ATP + (R)-Pantothenate => D-4-Phosphopantothenate + ADP + H+  (cytosol)
   Genes: 1134801.3.870_7.peg

5. Phosphopantothenate-Cysteine Ligase, EC 6.3.2.-, 6.3.2.5
   D-4-Phosphopantothenate + ATP + L-cysteine => N-((R)-4-Phosphopantothenoyl)-L-cysteine + AMP + H+ + Diphosphate  (cytosol)
   Genes: HMPREF1344_RS08465

6. Phosphopantothenoylcysteine Decarboxylase, EC 4.1.1.36
   N-((R)-4-Phosphopantothenoyl)-L-cysteine + H+ => CO2 + Pantetheine 4-phosphate  (cytosol)
   Genes: 1134801.3.1027.peg

7. Phosphopantetheine Adenylyltransferase (Ec 2.7.7.3)
   ATP + H+ + Pantetheine 4-phosphate => Dephospho-CoA + Diphosphate  (cytosol)
   Genes: 1134801.3.2182_15.peg

8. Dephospho Coenzyme A Kinase, EC 2.7.1.24
   ATP + Dephospho-CoA => ADP + CoA + H+  (cytosol)
   Genes: 1134801.3.738_12.peg

9. ATP:Pantothenate 4-Phosphotransferase, EC 2.7.1.33
   ATP + pantetheine <=> ADP + H+ + Pantetheine 4-phosphate  (cytosol)
   Genes: 1134801.3.870_7.peg

10. (R)-4-Phosphopantothenate:L-Cysteine Ligase Ec:6.3.2.5
   D-4-Phosphopantothenate + CTP + L-cysteine => N-((R)-4-Phosphopantothenoyl)-L-cysteine + CMP + H+ + Diphosphate  (cytosol)
   Genes: 1134801.3.1028.peg

Genes: HMPREF1344_RS15530, HMPREF1344_RS07175, WP_002419109.1, HMPREF1344_RS03285, 1134801.3.738_12.peg, 1134801.3.1224.peg, 1134801.3.2188.peg, 1134801.3.2501.peg, 1134801.3.870_7.peg, 1134801.3.1027.peg, HMPREF1344_RS08465, 1134801.3.2182_15.peg, 1134801.3.1028.peg